Beta-alanine metabolism in Escherichia coli DEC13A
Subsystem of AGORA2 Escherichia coli DEC13A, a genome-scale metabolic model of Escherichia coli DEC13A, version 2.01. It holds 8 reactions and 16 genes.

- 4-Aminobutanal + H2O + NAD+ => 4-Aminobutanoate + 2 H+ + NADH in the cytosol. Aminobutyraldehyde Dehydrogenase (EC 1.2.1.-, 1.2.1.19, 1.2.1.3), encoded by (WP_000183978.1 or WP_000153502.1 or WP_001075690.1) or (WP_001289162.1 or WP_000799956.1 or BE02_RS04265).
- 4-Aminobutanal + H2O + NADP+ <=> 4-Aminobutanoate + 2 H+ + NADPH in the cytosol. 4-Aminobutyraldehyde:nad[c]+ oxidoreductase (EC 1.2.1.3), encoded by WP_001075690.1 or WP_000183978.1 or WP_000153502.1.
- L-aspartate + H+ => beta-alanine + CO2 in the cytosol. Aspartate 1-Decarboxylase (EC 4.1.1.11, 4.1.1.15), encoded by 868196.3.360.peg.
- Anserine + H2O <=> 3-Methylhistidine + beta-alanine in the cytosol. beta-Alanyl-N(pai)-methyl-L-histidine hydrolase, encoded by WP_000444561.1.
- beta-Alanopine + H2O + NAD+ <=> beta-alanine + H+ + NADH + Pyruvate in the cytosol. N-(D-1-carboxyethyl)-beta-alanine:NAD+ oxidoreductase(beta-alanine-forming), encoded by WP_000624375.1 or BE02_RS20320 or BE02_RS20325.
- H2O + N-Acetyl-beta-alanine <=> Acetate + beta-alanine in the cytosol. N-Acetyl-beta-alanine amidohydrolase, encoded by BE02_RS17505 or WP_000271170.1 or WP_001324786.1.
- beta-Alanyl-CoA <=> H+ + Ammonium + acryloyl-CoA(4-) in the cytosol. beta-Alanyl-CoA cmmonia-lyase, encoded by BE02_RS01395 or WP_001230082.1.
- beta-Aminopropion aldehyde + H2O + NAD+ => beta-alanine + 2 H+ + NADH in the cytosol. Beta-Aminopropion Aldehyde:NAD+ Oxidoreductase, encoded by WP_000153502.1 or WP_000183978.1 or WP_001075690.1.

Genes: WP_000183978.1, WP_000153502.1, WP_001075690.1, WP_001289162.1, WP_000799956.1, BE02_RS04265, 868196.3.360.peg, BE02_RS01395, WP_001230082.1, WP_000444561.1, WP_000624375.1, BE02_RS20320, BE02_RS20325, BE02_RS17505, WP_000271170.1, WP_001324786.1